One subsystem of AGORA 1.03 Eubacterium limosum KIST612, a genome-scale metabolic model of Eubacterium limosum KIST612: 175 reactions and 43 genes (part 1 of 2).

reaction | equation | compartment | EC | gene rule | PMID
14-methyl-hexa-decanoyl-ACP[acyl-carrier-protein] transferase | 14-methyl-hexa-decanoyl-ACP + CoA <=> acyl carrier protein + fa12coa,Anteiso-C17:0 CoA Anteisoheptadecanoyl-CoA | cytosol | - | g.3647.peg.627 | -
2-methylbutanoyl-CoA[acyl-carrier-protein] transferase | 2-methylbutanoyl-CoA(4-) + acyl carrier protein <=> 2-methylbutanoyl-ACP,2-methylbutyryl-ACP + CoA | cytosol | - | g.3647.peg.627 | -
12-methyl-tetra-decanoyl-ACP[acyl-carrier-protein] transferase | 12-methyl-tetra-decanoyl-ACP + CoA <=> acyl carrier protein + fa4coa,Anteiso-C15:0 CoA Anteisopentadecanoyl-CoA | cytosol | - | g.3647.peg.627 | -
2-methylpropionyl-CoA[acyl-carrier-protein] transferase | acyl carrier protein + isobutyryl-CoA(4-) <=> 2-methylpropionyl-ACP,isobutyryl-ACP + CoA | cytosol | - | g.3647.peg.627 | -
14-methyl-pentadecanoyl-ACP[acyl-carrier-protein] transferase | 14-methyl-pentadecanoyl-ACP + CoA <=> acyl carrier protein + fa6coa,Iso-C16:0 CoA Isohexadecanoyl-CoA | cytosol | - | g.3647.peg.627 | -
15-methyl-hexa-decanoyl-ACP[acyl-carrier-protein] transferase | 15-methyl-hexa-decanoyl-ACP + CoA <=> acyl carrier protein + fa11coa, Iso-C17:0 CoA Isoheptadecanoyl-CoA | cytosol | - | g.3647.peg.627 | -
13-methyl-tetra-decanoyl-ACP[acyl-carrier-protein] transferase | 13-methyl-tetra-decanoyl-ACP + CoA <=> acyl carrier protein + fa3coa,Iso-C15:0 CoA Isopentadecanoyl-CoA | cytosol | - | g.3647.peg.627 | -
12-methyl-tridecanoyl-ACP[acyl-carrier-protein] transferase | 12-methyl-tridecanoyl-ACP + CoA <=> acyl carrier protein + fa1coa,Iso-C14:0 CoA Isotetradecanoyl-CoA | cytosol | - | g.3647.peg.627 | -
3-methylbutanoyl-CoA[acyl-carrier-protein] transferase | acyl carrier protein + Isovaleryl-CoA <=> 3-methylbutanoyl-ACP,isovaleryl-ACP + CoA | cytosol | - | g.3647.peg.627 | -
hexadecanoyl-ACP[acyl-carrier-protein] transferase | CoA + Palmitoyl-ACP (n-C16:0ACP) <=> acyl carrier protein + Palmitoyl-CoA (n-C16:0CoA) | cytosol | - | g.3647.peg.627 | -
stearyl-ACP[acyl-carrier-protein] transferase | CoA + Octadecanoyl-ACP (n-C18:0ACP) <=> acyl carrier protein + Stearoyl-CoA (n-C18:0CoA) | cytosol | - | g.3647.peg.627 | -
tetradecanoyl-ACP[acyl-carrier-protein] transferase | CoA + Myristoyl-ACP (n-C14:0ACP) <=> acyl carrier protein + Tetradecanoyl-CoA (n-C14:0CoA) | cytosol | - | g.3647.peg.627 | -
myristoyl-1-acylglycerol-3-phosphate O-acyltransferase | 1-tetradecanoyl-sn-glycerol 3-phosphate + Tetradecanoyl-CoA (n-C14:0CoA) => CoA + 1,2-ditetradecanoyl-sn-glycerol 3-phosphate | cytosol | - | g.3647.peg.3656 or g.3647.peg.1852 | -
CDP-diacylglycerol synthetase (n-C14:0) | CTP + H+ + 1,2-ditetradecanoyl-sn-glycerol 3-phosphate => CDP-1,2-ditetradecanoylglycerol + Diphosphate | cytosol | 2.7.7.41 | g.3647.peg.618 | -
Phosphatidylglycerol synthase (n-C14:0) | CDP-1,2-ditetradecanoylglycerol + Glycerol 3-phosphate => CMP + H+ + Phosphatidylglycerophosphate (ditetradecanoyl, n-C14:0) | cytosol | - | g.3647.peg.197 or g.3647.peg.1308 | -
phosphatidylglycerol phosphate phosphatase (n-C14:0) | H2O + Phosphatidylglycerophosphate (ditetradecanoyl, n-C14:0) => Phosphatidylglycerol (ditetradecanoyl, n-C14:0) + phosphate | cytosol | - | g.3647.peg.3579 | -
myristoyl-cardiolipin synthase | 2 Phosphatidylglycerol (ditetradecanoyl, n-C14:0) <=> cardiolipin (tetratetradecanoyl, n-C14:0) + Glycerol | cytosol | - | g.3647.peg.2793 | -
palmitoyl-cardiolipin synthase | 2 Phosphatidylglycerol (dihexadecanoyl, n-C16:0) <=> cardiolipin (tetrahexadecanoyl, n-C16:0) + Glycerol | cytosol | - | g.3647.peg.2793 | -
stearoyl-cardiolipin synthase | 2 Phosphatidylglycerol (dioctadecanoyl, n-C18:0) <=> cardiolipin (tetraoctadecanoyl, n-C18:0) + Glycerol | cytosol | - | g.3647.peg.2793 | -
anteisopentadecanoyl-cardiolipin synthase | 2 Phosphatidylglycerol (12-methyl-tetradecanoyl, anteiso-C15) <=> cardiolipin (12-methyl-tetradecanoyl, anteiso-C15) + Glycerol | cytosol | - | g.3647.peg.2793 | -
anteisoheptadecanoyl-cardiolipin synthase | 2 Phosphatidylglycerol (14-methyl-hexadecanoyl, anteiso-C17) <=> cardiolipin (14-methyl-hexadecanoyl, anteiso-C17) + Glycerol | cytosol | - | g.3647.peg.2793 | -
isotetradecanoyl-cardiolipin synthase | 2 Phosphatidylglycerol (12-methyltridecanoyl, iso-C14) <=> cardiolipin (12-methyl-tridecanoyl, iso-C14) + Glycerol | cytosol | - | g.3647.peg.2793 | -
isopentadecanoyl-cardiolipin synthase | 2 Phosphatidylglycerol (13-methyltetradecanoyl, iso-C15) <=> cardiolipin (13-methyl-tetradecanoyl, iso-C15) + Glycerol | cytosol | - | g.3647.peg.2793 | -
isohexadecanoyl-cardiolipin synthase | 2 Phosphatidylglycerol (14-methylpentadecanoyl, iso-C16) <=> cardiolipin (14-methyl-pentadecanoyl, iso-C16) + Glycerol | cytosol | - | g.3647.peg.2793 | -
isoheptadecanoyl-cardiolipin synthase | 2 Phosphatidylglycerol (15-methyl-hexadecanoyl, iso-C17) <=> cardiolipin (15-methyl-hexadecanoyl, iso-C17) + Glycerol | cytosol | - | g.3647.peg.2793 | -
Glycerol dehydrogenase | Glycerol + NAD+ => glycerone + H+ + NADH | cytosol | 1.1.1.6 | (g.3647.peg.654 or g.3647.peg.479 or g.3647.peg.2383) or (g.3647.peg.2383 or g.3647.peg.479 or g.3647.peg.654) | -
dihydroxyacetone kinase | ATP + glycerone => ADP + Dihydroxyacetone phosphate + H+ | cytosol | 2.7.1.29 | g.3647.peg.4219 | -
Glycerol-3-Phosphate Dehydrogenase (NAD) | Glycerol 3-phosphate + NAD+ <=> Dihydroxyacetone phosphate + H+ + NADH | cytosol | 1.1.1.8, 1.1.1.94 | (g.3647.peg.2371 or g.3647.peg.842) or (g.3647.peg.2371 or g.3647.peg.842) | -
glycerol-3-phosphate dehydrogenase (NADP) | Glycerol 3-phosphate + NADP+ <=> Dihydroxyacetone phosphate + H+ + NADPH | cytosol | 1.1.1.94 | (g.3647.peg.2371 or g.3647.peg.842) or (g.3647.peg.2371 or g.3647.peg.842) | -
Glycerol Kinase | ATP + Glycerol => ADP + Glycerol 3-phosphate + H+ | cytosol | 2.7.1.30 | g.3647.peg.924 or g.3647.peg.1151 or g.3647.peg.4190 or g.3647.peg.2344 or g.3647.peg.1659 or g.3647.peg.1988 or g.3647.peg.4105 or g.3647.peg.1749 | -
glycerol-3-phosphate acyltransferase (C12:0) | Dodecanoyl-ACP (n-C12:0ACP) + Glycerol 3-phosphate => 1-acyl-sn-glycerol 3-phosphate(2-) + acyl carrier protein | cytosol | 2.3.1.15 | g.3647.peg.1401 and g.3647.peg.368 | -
1-tetradecanoyl-sn-glycerol 3-phosphate O-acyltransferase (n-C12:0) | 1-acyl-sn-glycerol 3-phosphate(2-) + Dodecanoyl-ACP (n-C12:0ACP) => acyl carrier protein + 1,2-didodecanoyl-sn-glycerol 3-phosphate | cytosol | 2.3.1.51 | g.3647.peg.1852 or g.3647.peg.3656 | -
CDP-diacylglycerol synthetase (n-C12:0) | CTP + H+ + 1,2-didodecanoyl-sn-glycerol 3-phosphate => CDP-1,2-didodecanoylglycerol + Diphosphate | cytosol | 2.7.7.41 | g.3647.peg.618 | -
Phosphatidylglycerol synthase (n-C12:0) | CDP-1,2-didodecanoylglycerol + Glycerol 3-phosphate => CMP + H+ + Phosphatidylglycerophosphate (didodecanoyl, n-C12:0) | cytosol | 2.7.8.5 | g.3647.peg.1308 or g.3647.peg.197 | -
phosphatidylglycerol phosphate phosphatase (n-C14:0) | H2O + Phosphatidylglycerophosphate (didodecanoyl, n-C12:0) => Phosphatidylglycerol (didodecanoyl, n-C12:0) + phosphate | cytosol | 3.1.3.27 | g.3647.peg.3579 | -
Phosphatidylserine syntase (n-C12:0) | CDP-1,2-didodecanoylglycerol + L-serine => CMP + H+ + phosphatidylserine (didodecanoyl, n-C12:0) | cytosol | 2.7.8.8 | - | -
Phosphatidylserine decarboxylase (n-C12:0) | H+ + phosphatidylserine (didodecanoyl, n-C12:0) => CO2 + phosphatidylethanolamine (didodecanoyl, n-C12:0) | cytosol | 4.1.1.65 | - | -
Lysophospholipase L1 (2-acylglycerophosphotidate, n-C12:0) | 1-acyl-sn-glycerol 3-phosphate(2-) + H2O => laurate + Glycerol 3-phosphate + H+ | cytosol | - | g.3647.peg.3059 or g.3647.peg.2611 or g.3647.peg.3256 | -
glycerol-3-phosphate acyltransferase (C14:0) | Glycerol 3-phosphate + Myristoyl-ACP (n-C14:0ACP) => 1-tetradecanoyl-sn-glycerol 3-phosphate + acyl carrier protein | cytosol | 2.3.1.15 | g.3647.peg.368 and g.3647.peg.1401 | -
1-tetradecanoyl-sn-glycerol 3-phosphate O-acyltransferase (n-C14:0) | 1-tetradecanoyl-sn-glycerol 3-phosphate + Myristoyl-ACP (n-C14:0ACP) => acyl carrier protein + 1,2-ditetradecanoyl-sn-glycerol 3-phosphate | cytosol | 2.3.1.51 | g.3647.peg.3656 or g.3647.peg.1852 | -
Lysophospholipase L1 (2-acylglycerophosphotidate, n-C14:0) | 1-tetradecanoyl-sn-glycerol 3-phosphate + H2O => Glycerol 3-phosphate + H+ + tetradecanoate (n-C14:0) | cytosol | - | g.3647.peg.3256 or g.3647.peg.3059 or g.3647.peg.2611 | -
glycerol-3-phosphate acyltransferase (C14:1) | Glycerol 3-phosphate + cis-tetradec-7-enoyl-[acyl-carrier protein] (n-C14:1) => 1-tetradec-7-enoyl-sn-glycerol 3-phosphate + acyl carrier protein | cytosol | 2.3.1.15 | g.3647.peg.368 and g.3647.peg.1401 | -
1-tetradec-7-enoyl-sn-glycerol 3-phosphate O-acyltransferase (n-C14:1) | 1-tetradec-7-enoyl-sn-glycerol 3-phosphate + cis-tetradec-7-enoyl-[acyl-carrier protein] (n-C14:1) => acyl carrier protein + 1,2-ditetradec-7-enoyl-sn-glycerol 3-phosphate | cytosol | 2.3.1.51 | g.3647.peg.1852 or g.3647.peg.3656 | -
CDP-diacylglycerol synthetase (n-C14:1) | CTP + H+ + 1,2-ditetradec-7-enoyl-sn-glycerol 3-phosphate => CDP-1,2-ditetradec-7-enoylglycerol + Diphosphate | cytosol | 2.7.7.41 | g.3647.peg.618 | -
Phosphatidylglycerol synthase (n-C14:1) | CDP-1,2-ditetradec-7-enoylglycerol + Glycerol 3-phosphate => CMP + H+ + Phosphatidylglycerophosphate (ditetradec-7-enoyl, n-C14:1) | cytosol | - | g.3647.peg.1308 or g.3647.peg.197 | -
phosphatidylglycerol phosphate phosphatase (n-C14:1) | H2O + Phosphatidylglycerophosphate (ditetradec-7-enoyl, n-C14:1) => Phosphatidylglycerol (ditetradec-7-enoyl, n-C14:1) + phosphate | cytosol | - | g.3647.peg.3579 | -
Lysophospholipase L1 (2-acylglycerophosphotidate, n-C14:1) | 1-tetradec-7-enoyl-sn-glycerol 3-phosphate + H2O => Glycerol 3-phosphate + H+ + tetradecenoate (n-C14:1) | cytosol | - | g.3647.peg.3059 or g.3647.peg.2611 or g.3647.peg.3256 | -
glycerol-3-phosphate acyltransferase (C16:0) | Glycerol 3-phosphate + Palmitoyl-ACP (n-C16:0ACP) => 1-hexadecanoyl-sn-glycerol 3-phosphate + acyl carrier protein | cytosol | 2.3.1.15 | g.3647.peg.368 and g.3647.peg.1401 | -
palmitoyl-1-acylglycerol-3-phosphate O-acyltransferase | 1-hexadecanoyl-sn-glycerol 3-phosphate + Palmitoyl-CoA (n-C16:0CoA) => CoA + 1,2-dihexadecanoyl-sn-glycerol 3-phosphate | cytosol | - | g.3647.peg.1852 or g.3647.peg.3656 | -
CDP-diacylglycerol synthetase (n-C16:0) | CTP + H+ + 1,2-dihexadecanoyl-sn-glycerol 3-phosphate => CDP-1,2-dihexadecanoylglycerol + Diphosphate | cytosol | 2.7.7.41 | g.3647.peg.618 | -
Phosphatidylglycerol synthase (n-C16:0) | CDP-1,2-dihexadecanoylglycerol + Glycerol 3-phosphate => CMP + H+ + Phosphatidylglycerophosphate (dihexadecanoyl, n-C16:0) | cytosol | 2.7.8.5 | g.3647.peg.197 or g.3647.peg.1308 | -
phosphatidylglycerol phosphate phosphatase (n-C16:0) | H2O + Phosphatidylglycerophosphate (dihexadecanoyl, n-C16:0) => Phosphatidylglycerol (dihexadecanoyl, n-C16:0) + phosphate | cytosol | 3.1.3.27 | g.3647.peg.3579 | -
Phosphatidylserine syntase (n-C16:0) | CDP-1,2-dihexadecanoylglycerol + L-serine => CMP + H+ + phosphatidylserine (dihexadecanoyl, n-C16:0) | cytosol | 2.7.8.8 | - | -
Phosphatidylserine decarboxylase (n-C16:0) | H+ + phosphatidylserine (dihexadecanoyl, n-C16:0) => CO2 + phosphatidylethanolamine (dihexadecanoyl, n-C16:0) | cytosol | 4.1.1.65 | - | -
1-hexadecanoyl-sn-glycerol 3-phosphate O-acyltransferase (n-C16:0) | 1-hexadecanoyl-sn-glycerol 3-phosphate + Palmitoyl-ACP (n-C16:0ACP) => acyl carrier protein + 1,2-dihexadecanoyl-sn-glycerol 3-phosphate | cytosol | 2.3.1.51 | g.3647.peg.1852 or g.3647.peg.3656 | -
Lysophospholipase L1 (2-acylglycerophosphotidate, n-C16:0) | 1-hexadecanoyl-sn-glycerol 3-phosphate + H2O => Glycerol 3-phosphate + H+ + Hexadecanoate (n-C16:0) | cytosol | - | g.3647.peg.3256 or g.3647.peg.3059 or g.3647.peg.2611 | -
glycerol-3-phosphate acyltransferase (C16:1) | Glycerol 3-phosphate + cis-hexadec-9-enoyl-[acyl-carrier protein] (n-C16:1) => 1-hexadec-9-enoyl-sn-glycerol 3-phosphate + acyl carrier protein | cytosol | 2.3.1.15 | g.3647.peg.1401 and g.3647.peg.368 | -
1-hexadec-7-enoyl-sn-glycerol 3-phosphate O-acyltransferase (n-C16:1) | 1-hexadec-9-enoyl-sn-glycerol 3-phosphate + cis-hexadec-9-enoyl-[acyl-carrier protein] (n-C16:1) => acyl carrier protein + 1,2-dihexadec-9-enoyl-sn-glycerol 3-phosphate | cytosol | 2.3.1.51 | g.3647.peg.3656 or g.3647.peg.1852 | -
CDP-diacylglycerol synthetase (n-C16:1) | CTP + H+ + 1,2-dihexadec-9-enoyl-sn-glycerol 3-phosphate => CDP-1,2-dihexadec-9-enoylglycerol + Diphosphate | cytosol | 2.7.7.41 | g.3647.peg.618 | -
Phosphatidylglycerol synthase (n-C16:1) | CDP-1,2-dihexadec-9-enoylglycerol + Glycerol 3-phosphate => CMP + H+ + Phosphatidylglycerophosphate (dihexadec-9-enoyl, n-C16:1) | cytosol | 2.7.8.5 | g.3647.peg.197 or g.3647.peg.1308 | -
phosphatidylglycerol phosphate phosphatase (n-C16:1) | H2O + Phosphatidylglycerophosphate (dihexadec-9-enoyl, n-C16:1) => Phosphatidylglycerol (dihexadec-9-enoyl, n-C16:1) + phosphate | cytosol | 3.1.3.27 | g.3647.peg.3579 | -
Lysophospholipase L1 (2-acylglycerophosphotidate, n-C16:1) | 1-hexadec-9-enoyl-sn-glycerol 3-phosphate + H2O => Glycerol 3-phosphate + H+ + Hexadecenoate (n-C16:1) | cytosol | - | g.3647.peg.3256 or g.3647.peg.2611 or g.3647.peg.3059 | -
glycerol-3-phosphate acyltransferase (C18:0) | Glycerol 3-phosphate + Octadecanoyl-ACP (n-C18:0ACP) => 1-octadecanoyl-sn-glycerol 3-phosphate + acyl carrier protein | cytosol | 2.3.1.15 | g.3647.peg.1401 and g.3647.peg.368 | -
stearoyl-1-acylglycerol-3-phosphate O-acyltransferase | 1-octadecanoyl-sn-glycerol 3-phosphate + Stearoyl-CoA (n-C18:0CoA) => CoA + 1,2-dioctadecanoyl-sn-glycerol 3-phosphate | cytosol | - | g.3647.peg.3656 or g.3647.peg.1852 | -
CDP-diacylglycerol synthetase (n-C18:0) | CTP + H+ + 1,2-dioctadecanoyl-sn-glycerol 3-phosphate => CDP-1,2-dioctadecanoylglycerol + Diphosphate | cytosol | 2.7.7.41 | g.3647.peg.618 | -
Phosphatidylglycerol synthase (n-C18:0) | CDP-1,2-dioctadecanoylglycerol + Glycerol 3-phosphate => CMP + H+ + Phosphatidylglycerophosphate (dioctadecanoyl, n-C18:0) | cytosol | 2.7.8.5 | g.3647.peg.1308 or g.3647.peg.197 | -
phosphatidylglycerol phosphate phosphatase (n-C18:0) | H2O + Phosphatidylglycerophosphate (dioctadecanoyl, n-C18:0) => Phosphatidylglycerol (dioctadecanoyl, n-C18:0) + phosphate | cytosol | 3.1.3.27 | g.3647.peg.3579 | -
Phosphatidylserine syntase (n-C18:0) | CDP-1,2-dioctadecanoylglycerol + L-serine => CMP + H+ + phosphatidylserine (dioctadecanoyl, n-C18:0) | cytosol | 2.7.8.8 | unknown gene | -
Phosphatidylserine decarboxylase (n-C18:0) | H+ + phosphatidylserine (dioctadecanoyl, n-C18:0) => CO2 + phosphatidylethanolamine (dioctadecanoyl, n-C18:0) | cytosol | 4.1.1.65 | unknown gene | -
Phosphatidate phosphatase (n-C18:0) | H2O + 1,2-dioctadecanoyl-sn-glycerol 3-phosphate => 1,2-Diacyl-sn-glycerol (dioctadecanoyl, n-C18:0) + phosphate | cytosol | - | - | -
diacylglycerol kinase (n-C18:0) | 1,2-Diacyl-sn-glycerol (dioctadecanoyl, n-C18:0) + ATP => ADP + H+ + 1,2-dioctadecanoyl-sn-glycerol 3-phosphate | cytosol | - | g.3647.peg.1193 | -
1-octadecanoyl-sn-glycerol 3-phosphate O-acyltransferase (n-C18:0) | 1-octadecanoyl-sn-glycerol 3-phosphate + Octadecanoyl-ACP (n-C18:0ACP) => acyl carrier protein + 1,2-dioctadecanoyl-sn-glycerol 3-phosphate | cytosol | 2.3.1.51 | g.3647.peg.3656 or g.3647.peg.1852 | -
Lysophospholipase L1 (2-acylglycerophosphotidate, n-C18:0) | 1-octadecanoyl-sn-glycerol 3-phosphate + H2O => Glycerol 3-phosphate + H+ + octadecanoate (n-C18:0) | cytosol | - | g.3647.peg.3059 or g.3647.peg.2611 or g.3647.peg.3256 | -
glycerol-3-phosphate acyltransferase (C18:1) | Glycerol 3-phosphate + cis-octadec-11-enoyl-[acyl-carrier protein] (n-C18:1) => 1-octadec-11-enoyl-sn-glycerol 3-phosphate + acyl carrier protein | cytosol | 2.3.1.15 | g.3647.peg.1401 and g.3647.peg.368 | -
1-octadec-7-enoyl-sn-glycerol 3-phosphate O-acyltransferase (n-C18:1) | 1-octadec-11-enoyl-sn-glycerol 3-phosphate + cis-octadec-11-enoyl-[acyl-carrier protein] (n-C18:1) => acyl carrier protein + 1,2-dioctadec-11-enoyl-sn-glycerol 3-phosphate | cytosol | 2.3.1.51 | g.3647.peg.1852 or g.3647.peg.3656 | -
CDP-diacylglycerol synthetase (n-C18:1) | CTP + H+ + 1,2-dioctadec-11-enoyl-sn-glycerol 3-phosphate => CDP-1,2-dioctadec-11-enoylglycerol + Diphosphate | cytosol | 2.7.7.41 | g.3647.peg.618 | -
Phosphatidylglycerol synthase (n-C18:1) | CDP-1,2-dioctadec-11-enoylglycerol + Glycerol 3-phosphate => CMP + H+ + Phosphatidylglycerophosphate (dioctadec-11-enoyl, n-C18:1) | cytosol | 2.7.8.5 | g.3647.peg.1308 or g.3647.peg.197 | -
phosphatidylglycerol phosphate phosphatase (n-C18:1) | H2O + Phosphatidylglycerophosphate (dioctadec-11-enoyl, n-C18:1) => Phosphatidylglycerol (dioctadec-11-enoyl, n-C18:1) + phosphate | cytosol | 3.1.3.27 | g.3647.peg.3579 | -
Phosphatidylserine syntase (n-C18:1) | CDP-1,2-dioctadec-11-enoylglycerol + L-serine => CMP + H+ + phosphatidylserine (dioctadec-11-enoyl, n-C18:1) | cytosol | 2.7.8.8 | - | -
Phosphatidylserine decarboxylase (n-C18:1) | H+ + phosphatidylserine (dioctadec-11-enoyl, n-C18:1) => CO2 + phosphatidylethanolamine (dioctadec-11-enoyl, n-C18:1) | cytosol | 4.1.1.65 | - | -
Lysophospholipase L1 (2-acylglycerophosphotidate, n-C18:1) | 1-octadec-11-enoyl-sn-glycerol 3-phosphate + H2O => Glycerol 3-phosphate + H+ + octadecenoate (n-C18:1) | cytosol | - | g.3647.peg.3059 or g.3647.peg.2611 or g.3647.peg.3256 | -
anteisopentadecanoyl-glycerol-3-phosphate O-acyltransferase | fa4coa,Anteiso-C15:0 CoA Anteisopentadecanoyl-CoA + Glycerol 3-phosphate + H+ => 1-anteisopentadecanoyl-sn-glycerol 3-phosphate (12-methyl-tetradecanoyl, anteiso-C15) + CoA | cytosol | - | g.3647.peg.1401 and g.3647.peg.368 | -
anteisopentadecanoyl-1-acylglycerol-3-phosphate O-acyltransferase | 1-anteisopentadecanoyl-sn-glycerol 3-phosphate (12-methyl-tetradecanoyl, anteiso-C15) + fa4coa,Anteiso-C15:0 CoA Anteisopentadecanoyl-CoA => CoA + H+ + 1,2-dianteisopentadecanoyl-sn-glycerol 3-phosphate (12-methyl-tetradecanoyl, anteiso-C15) | cytosol | - | g.3647.peg.1852 or g.3647.peg.3656 | -
anteisopentadecanoyl-phosphatidate cytidylyltransferase | CTP + H+ + 1,2-dianteisopentadecanoyl-sn-glycerol 3-phosphate (12-methyl-tetradecanoyl, anteiso-C15) => CDP-1,2-dianteisopentadecanoylglycerol (12-methyl-tetradecanoyl, anteiso-C15) + Diphosphate | cytosol | - | g.3647.peg.618 | -
anteisopentadecanoyl-CDPdiacylglycerolsn-glycerol-3-phosphate 3-phosphatidyltransferase | CDP-1,2-dianteisopentadecanoylglycerol (12-methyl-tetradecanoyl, anteiso-C15) + Glycerol 3-phosphate => CMP + H+ + Phosphatidylglycerophosphate (12-methyl-tetradecanoyl, anteiso-C15) | cytosol | - | g.3647.peg.1308 or g.3647.peg.197 | -
anteisopentadecanoyl-Phosphatidylglycerophosphate phosphohydrolase | H2O + Phosphatidylglycerophosphate (12-methyl-tetradecanoyl, anteiso-C15) => Phosphatidylglycerol (12-methyl-tetradecanoyl, anteiso-C15) + phosphate | cytosol | - | g.3647.peg.3579 | -
anteisoheptadecanoyl-glycerol-3-phosphate O-acyltransferase | fa12coa,Anteiso-C17:0 CoA Anteisoheptadecanoyl-CoA + Glycerol 3-phosphate => 1-anteisoheptadecanoyl-sn-glycerol 3-phosphate (14-methyl-hexadecanoyl, anteiso-C17) + CoA | cytosol | - | g.3647.peg.1401 and g.3647.peg.368 | -
anteisoheptadecanoyl-1-acylglycerol-3-phosphate O-acyltransferase | 1-anteisoheptadecanoyl-sn-glycerol 3-phosphate (14-methyl-hexadecanoyl, anteiso-C17) + fa12coa,Anteiso-C17:0 CoA Anteisoheptadecanoyl-CoA => CoA + 1,2-dianteisoheptadecanoyl-sn-glycerol 3-phosphate (14-methyl-hexadecanoyl, anteiso-C17) | cytosol | - | g.3647.peg.3656 or g.3647.peg.1852 | -
anteisoheptadecanoyl-phosphatidate cytidylyltransferase | CTP + H+ + 1,2-dianteisoheptadecanoyl-sn-glycerol 3-phosphate (14-methyl-hexadecanoyl, anteiso-C17) => CDP-1,2-dianteisoheptadecanoylglycerol (14-methyl-hexadecanoyl, anteiso-C17) + Diphosphate | cytosol | - | g.3647.peg.618 | -
anteisoheptadecanoyl-CDPdiacylglycerolsn-glycerol-3-phosphate 3-phosphatidyltransferase | CDP-1,2-dianteisoheptadecanoylglycerol (14-methyl-hexadecanoyl, anteiso-C17) + Glycerol 3-phosphate => CMP + H+ + Phosphatidylglycerophosphate (14-methyl-hexadecanoyl, anteiso-C17) | cytosol | - | g.3647.peg.1308 or g.3647.peg.197 | -
anteisoheptadecanoyl-Phosphatidylglycerophosphate phosphohydrolase | H2O + Phosphatidylglycerophosphate (14-methyl-hexadecanoyl, anteiso-C17) => Phosphatidylglycerol (14-methyl-hexadecanoyl, anteiso-C17) + phosphate | cytosol | - | g.3647.peg.3579 | -
anteisoheptadecanoyl-CDPdiacylglycerol-serine O-phosphatidyltransferase | CDP-1,2-dianteisoheptadecanoylglycerol (14-methyl-hexadecanoyl, anteiso-C17) + L-serine => CMP + H+ + Phosphatidylserine (14-methyl-hexadecanoyl, anteiso-C17) | cytosol | - | unknown gene | -

Subsystem: Glycerophospholipid metabolism